P1_H7 (Mvgnu/glyclact): D-Arginine and D-ornithine metabolism
Organism: an organism or community that the file does not name
3 reactions.
The model file names no subsystems; reactions are grouped by the subsystem or pathway that their identifiers have in BiGG, VMH, KEGG or MetaCyc, so a group may be only a fragment of its pathway.

1. O45AM
   D-Ornithine => (2R,4S)-2,4-diaminopentanoate + H+  (cytosol)

2. DOP2
   (2R,4S)-2,4-diaminopentanoate + H2O + NAD+ => 2-amino-4-oxopentanoate + NADH + Ammonium  (cytosol)

3. A24T
   2-amino-4-oxopentanoate + CoA => Acetyl-CoA + D-Alanine  (cytosol)